SRR9219867.asm1 (Gibbons-Lab/2021_microbiome_course_data): One carbon pool by folate
Organism: an organism or community that the file does not name
3 reactions and 5 genes.
The model file names no subsystems; reactions are grouped by the subsystem or pathway that their identifiers have in BiGG, VMH, KEGG or MetaCyc, so a group may be only a fragment of its pathway.

reaction | equation | compartment | EC | gene rule | PMID
DHFR2i: Dihydrofolate reductase (NAD+) | 7,8-Dihydrofolate + H+ + NADH → NAD+ + 5,6,7,8-Tetrahydrofolate | cytosol | 1.5.1.3 | k141_273_47 or k141_282_63 | -
GCCb: Glycine cleavage complex | S Aminomethyldihydrolipoylprotein CH6NS2X + 5,6,7,8-Tetrahydrofolate → Dihydrolipolprotein H2S2X + 5,10-Methylenetetrahydrofolate + Ammonium | cytosol | 2.1.2.10 | k141_105_21 or (k141_105_21 and k141_105_22) | -
FGFT_1 | N1-(5-Phospho-D-ribosyl)glycinamide + H2O + 5,10-Methenyltetrahydrofolate → N2-Formyl-N1-(5-phospho-D-ribosyl)glycinamide + 2 H+ + 5,6,7,8-Tetrahydrofolate | cytosol | - | k141_134_43 | -

Genes: k141_273_47, k141_282_63, k141_134_43, k141_105_21, k141_105_22